One subsystem of AGORA 1.03 Desulfovibrio sp. 3_1_syn3, a genome-scale metabolic model of Desulfovibrio sp. 3_1_syn3: 3 reactions and 2 genes.

reaction | equation | compartment | EC | gene rule | PMID
6, 7-Dihydropteridine Reductase | 6,7-dihydrobiopterin + proton + Nicotinamide adenine dinucleotide - reduced => Nicotinamide adenine dinucleotide + 5,6,7,8-tetrahydrobiopterin | cytosol | 1.5.1.34 | 457398.5.peg.2088 | -
GTP Cyclohydrolase I | GTP + Water => 7,8-dihydroneopterin 3-triphosphate(4-) + Formate + proton | cytosol | 3.5.4.16 | 457398.5.peg.2308 | -
NADPH:6, 7-Dihydropteridine Oxidoreductase Ec:1.5.1.34 | 6,7-dihydrobiopterin + proton + Nicotinamide adenine dinucleotide phosphate - reduced => Nicotinamide adenine dinucleotide phosphate + 5,6,7,8-tetrahydrobiopterin | cytosol | - | 457398.5.peg.2088 | -

Genes: 457398.5.peg.2088, 457398.5.peg.2308

Subsystem: Tetrahydrobiopterin metabolism